De Novo Triacylglycerol Biosynthesis TG(24:1(15Z)/22:6(4Z,7Z,10Z,13Z,16Z,19Z)/22:4(7Z,10Z,13Z,16Z)) (SMP0024120, PW024995)

Organism: Homo sapiens
Category: Metabolic

Summary:
A triglyceride (TG, triacylglycerol, TAG, or triacylglyceride) is an ester derived from glycerol and three fatty acids. Triglycerides are the main constituents of body fat in humans and other animals, as well as vegetable fat. They are also present in the blood to enable the bidirectional transference of adipose fat and blood glucose from the liver, and are a major component of human skin oils. (Wikipedia) De novo biosynthesis of triglycerides is also known as the phosphatidic acid pathway, and it is mainly associated with the liver and adipose tissue. All membrane-localized enzymes are coloured dark green in the image. First, dihydroxyacetone phosphate (or glycerone phosphate) from glycolysis is used by the cytosolic enzyme glycerol-3-phosphate dehydrogenase [NAD(+)] to synthesize sn-glycerol 3-phosphate. Second, the mitochondrial outer membrane enzyme glycerol-3-phosphate acyltransferase esterifies an acyl-group to the sn-1 position of sn-glycerol 3-phosphate to form 1-acyl-sn-glycerol 3-phosphate (lysophosphatidic acid or LPA). The next three steps are localized to the endoplasmic reticulum membrane. The enzyme 1-acyl-sn-glycerol-3-phosphate acyltransferase converts LPA into phosphatidic acid (1,2-diacyl-sn-glycerol 3-phosphate) by esterifying an acyl-group to the sn-2 position of the glycerol backbone. Next, magnesium-dependent phosphatidate phosphatase catalyzes the conversion of phosphatidic acid into diacylglycerol. Last, the enzyme diacylglycerol O-acyltransferase synthesizes triacylglycerol from diacylglycerol and a fatty acyl-CoA.

Reactions:
1. NADH + Dihydroxyacetone phosphate + Hydrogen Ion => NAD + Glycerol 3-phosphate; catalysed by Glycerol-3-phosphate dehydrogenase [NAD(+)], cytoplasmic (GPD1)
2. Nervonoyl-CoA + Glycerol 3-phosphate => Coenzyme A + LPA(24:1(15Z)/0:0); catalysed by Glycerol-3-phosphate acyltransferase 1, mitochondrial (GPAM)
3. Docosahexaenoyl-CoA + LPA(24:1(15Z)/0:0) => Coenzyme A + PA(24:1(15Z)/22:6(4Z,7Z,10Z,13Z,16Z,19Z)); catalysed by 1-acyl-sn-glycerol-3-phosphate acyltransferase alpha (AGPAT1)
4. Water + PA(24:1(15Z)/22:6(4Z,7Z,10Z,13Z,16Z,19Z)) => DG(24:1(15Z)/22:6(4Z,7Z,10Z,13Z,16Z,19Z)/0:0) + Phosphate; catalysed by Phosphatidate phosphatase LPIN1 (LPIN1)
5. DG(24:1(15Z)/22:6(4Z,7Z,10Z,13Z,16Z,19Z)/0:0) + Adrenoyl-CoA => TG(24:1(15Z)/22:6(4Z,7Z,10Z,13Z,16Z,19Z)/22:4(7Z,10Z,13Z,16Z)) + Coenzyme A; catalysed by Diacylglycerol O-acyltransferase 1 (DGAT1)

Linked pathways:
Glycolysis via Dihydroxyacetone phosphate

Proteins:
Glycerol-3-phosphate acyltransferase 1, mitochondrial (GPAM, Q9HCL2); Glycerol-3-phosphate dehydrogenase [NAD(+)], cytoplasmic (GPD1, P21695); 1-acyl-sn-glycerol-3-phosphate acyltransferase alpha (AGPAT1, Q99943); Diacylglycerol O-acyltransferase 1 (DGAT1, O75907); Phosphatidate phosphatase LPIN1 (LPIN1, Q14693)

Metabolites:
Adrenoyl-CoA; Coenzyme A; DG(24:1(15Z)/22:6(4Z,7Z,10Z,13Z,16Z,19Z)/0:0); Dihydroxyacetone phosphate; Docosahexaenoyl-CoA; Glycerol 3-phosphate; Hydrogen Ion; LPA(24:1(15Z)/0:0); NAD; NADH; Nervonoyl-CoA; PA(24:1(15Z)/22:6(4Z,7Z,10Z,13Z,16Z,19Z)); Phosphate; TG(24:1(15Z)/22:6(4Z,7Z,10Z,13Z,16Z,19Z)/22:4(7Z,10Z,13Z,16Z)); Water

References:
PMID 18238778, PMID 21873652, PMID 16214399, PMID 8944226, PMID 24549054, PMID 7772607, PMID 14702039, PMID 17974005